A KEGG organism pathway
Organism: Citrobacter sp. XT1-2-2 (Prokaryotes > Bacteria > Enterobacteria > Citrobacter)
Projected from a reference pathway through KEGG orthologs, so not all of it need apply to this organism.
Only part of this genome's gene assignments is listed here.

[Reaction sequence 1]
Step 1: 6-Sulfo-beta-D-quinovose <=> 6-Deoxy-6-sulfo-D-fructose (R10765, EC 5.3.1.31). Catalysed by sulfoquinovose isomerase: yihS (M4I31_23215).
Step 2: 6-Deoxy-6-sulfo-D-fructose => 6-Deoxy-6-sulfo-D-fructose 1-phosphate. ATP + 6-Deoxy-6-sulfo-D-fructose <=> ADP + 6-Deoxy-6-sulfo-D-fructose 1-phosphate (R10970, EC 2.7.1.184). Catalysed by sulfofructose kinase: M4I31_23200.
Step 3: 6-Deoxy-6-sulfo-D-fructose 1-phosphate => (2S)-3-Sulfolactaldehyde. 6-Deoxy-6-sulfo-D-fructose 1-phosphate <=> Glycerone phosphate + (2S)-3-Sulfolactaldehyde (R10760, EC 4.1.2.57). Catalysed by sulfofructosephosphate aldolase: yihT (M4I31_23210).
Step 4: (2S)-3-Sulfolactaldehyde => (2S)-2,3-Dihydroxypropane-1-sulfonate. (2S)-2,3-Dihydroxypropane-1-sulfonate + NAD+ <=> (2S)-3-Sulfolactaldehyde + NADH + H+ (R10719, EC 1.1.1.373). Catalysed by 4-hydroxybutyrate dehydrogenase / sulfolactaldehyde 3-reductase: yihU (M4I31_23205).

[Further reactions]
- (2R)-3-Sulfolactate <=> 3-Sulfopyruvate. (2R)-3-Sulfolactate + NAD+ <=> 3-Sulfopyruvate + NADH + H+ (R07136, EC 1.1.1.37). Catalysed by malate dehydrogenase: mdh (M4I31_02505).

[Other genes on the map]
- M4I31_23225: alpha-glucosidase [K15922; EC 3.2.1.199]
- M4I31_23220: aldose-1-epimerase [K28636; EC 5.1.3.43]

Name of this pathway: Sulfoquinovose metabolism - Citrobacter sp. XT1-2-2
KEGG pathway cix00566

[Modules complete in this genome]
- Sulfoquinovose degradation, sulfoglycolytic Embden-Meyerhof pathway, beta-sulfoquinovose => (S)-DHPS (M01049)
